Pyrimidine catabolism in Streptococcus pneumoniae GA58581
Subsystem of AGORA2 Streptococcus pneumoniae GA58581, a genome-scale metabolic model of Streptococcus pneumoniae GA58581, version 2.01. It holds 7 reactions and 7 genes.

- dCMP + H2O + H+ ⇌ dUMP + Ammonium in the cytosol. DCMP Deaminase (EC 3.5.4.12), encoded by CN59_RS13385. Rhea 22927; KEGG R01663; MetaNetX MNXR97185.
- Deoxycytidine + H2O + H+ → Deoxyuridine + Ammonium in the cytosol. Deoxycytidine Deaminase (EC 3.5.4.5), encoded by CN59_RS13825. Rhea 13436; KEGG R02485; MetaNetX MNXR97207.
- (S)-dihydroorotate + NAD+ → H+ + NADH + Orotate in the cytosol. NAD dependent dihydoorotic acid dehydrogenase, encoded by 1105118.3.754_11.peg or 1105118.3.755_10.peg.
- dUTP + H2O → dUMP + H+ + Diphosphate in the cytosol. DUTP Diphosphatase (EC 3.6.1.-, 3.6.1.23, 3.6.1.9), encoded by CN59_RS03300. Rhea 10251; KEGG R02100; MetaNetX MNXR97822.
- Cytidine + H2O + H+ → Ammonium + Uridine in the cytosol. Cytidine Deaminase (EC 3.5.4.5), encoded by CN59_RS13825. Rhea 16072; KEGG R01878; MetaNetX MNXR97039.
- phosphate + Uridine ⇌ alpha-D-Ribose 1-phosphate + uracil in the cytosol. Pyrimidine-Nucleoside Phosphorylase (Uracil) (EC 2.4.2.2, 2.4.2.3), encoded by CN59_RS13815 or CN59_RS03525. Rhea 24391; KEGG R01876; MetaNetX MNXR103377.
- cytosine + alpha-D-Ribose 1-phosphate ⇌ Cytidine + phosphate in the cytosol. pyrimidine nucleoside phosphorylase cytosine (EC 2.4.2.2), encoded by CN59_RS13815. MetaNetX MNXR4547.